One subsystem of AGORA2 Enterococcus gallinarum EG2, a genome-scale metabolic model of Enterococcus gallinarum EG2, version 2.01: 11 reactions and 14 genes.

- D-Erythrose 4-phosphate + H2O + Phosphoenolpyruvate → 2-Dehydro-3-deoxy-D-arabino-heptonate 7-phosphate + phosphate in the cytosol. 3-deoxy-D-arabino-heptulosonate 7-phosphate synthetase (EC 4.1.2.15), encoded by g.2381.peg.449.
- 2-Dehydro-3-deoxy-D-arabino-heptonate 7-phosphate → 3-Dehydroquinate + phosphate in the cytosol. 3-dehydroquinate synthase (EC 4.2.3.4), encoded by g.2381.peg.304.
- 3-Dehydroquinate → 3-Dehydroshikimate + H2O in the cytosol. 3-dehydroquinate dehydratase, irreversible (EC 4.2.1.10), encoded by g.2381.peg.266.
- 3-Dehydroshikimate + H+ + NADPH ⇌ NADP+ + Shikimate in the cytosol. shikimate dehydrogenase (EC 1.1.1.25), encoded by g.2381.peg.20.
- ATP + Shikimate → ADP + H+ + Shikimate 5-phosphate in the cytosol. shikimate kinase (EC 2.7.1.71), encoded by 565653.4.163_1.peg.
- Phosphoenolpyruvate + Shikimate 5-phosphate ⇌ 5-O-(1-Carboxyvinyl)-3-phosphoshikimate + phosphate in the cytosol. 3-phosphoshikimate 1-carboxyvinyltransferase (EC 2.5.1.19), encoded by 565653.4.164_6.peg.
- 5-O-(1-Carboxyvinyl)-3-phosphoshikimate → chorismate + phosphate in the cytosol. chorismate synthase (EC 4.2.3.5), encoded by 565653.4.166_9.peg.
- chorismate → Prephenate in the cytosol. chorismate mutase (EC 5.4.99.5), encoded by 565653.4.2085_10.peg.
- L-Arogenate + Oxaloacetate ⇌ L-aspartate + Prephenate in the cytosol. L-arogenate:2-oxoglutarate aminotransferase (EC 2.6.1.57), encoded by 565653.4.1158_21.peg or 565653.4.1442_21.peg or 565653.4.1779_18.peg or 565653.4.1981_21.peg or 565653.4.743_21.peg.
- H+ + Prephenate → CO2 + H2O + keto-phenylpyruvate in the cytosol. prephenate dehydratase (EC 4.2.1.51), encoded by 565653.4.162_13.peg.
- 2-Oxoglutarate + L-phenylalanine ⇌ L-glutamate + keto-phenylpyruvate in the cytosol. Phenylalanine Transaminase (EC 2.6.1.1, 2.6.1.42, 2.6.1.5, 2.6.1.57, 2.6.1.58, 2.6.1.9), encoded by 565653.4.1158_21.peg or 565653.4.1442_21.peg or 565653.4.1779_18.peg or 565653.4.1981_21.peg or 565653.4.743_21.peg.

Genes: 565653.4.2085_10.peg, 565653.4.166_9.peg, g.2381.peg.449, g.2381.peg.304, g.2381.peg.266, 565653.4.1158_21.peg, 565653.4.1442_21.peg, 565653.4.1779_18.peg, 565653.4.1981_21.peg, 565653.4.743_21.peg, 565653.4.162_13.peg, 565653.4.164_6.peg, g.2381.peg.20, 565653.4.163_1.peg

Subsystem: Phenylalanine metabolism